One subsystem of . (ModelSEED/MicrobiomeNotebooks), a genome-scale metabolic model of Alistipes senegalensis JC50: 5 reactions and 11 genes.
The model file names no subsystems; reactions are grouped by the subsystem or pathway that their identifiers have in BiGG, VMH, KEGG or MetaCyc, so a group may be only a fragment of its pathway.

1. Pyruvate:carbon-dioxide ligase (ADP-forming), EC 6.4.1.1
   ATP + Pyruvate + H2CO3 ⇌ ADP + Phosphate + Oxaloacetate + H+  (cytosol)
   Genes: DBJPFP_14315

2. (S)-malate:NAD+ oxidoreductase, EC 1.1.1.299, 1.1.1.37
   NAD + L-Malate ⇌ NADH + Oxaloacetate + H+  (cytosol)
   Genes: DBJPFP_01935 or DBJPFP_08525 or DBJPFP_09235

3. (S)-malate hydro-lyase (fumarate-forming), EC 4.2.1.2
   L-Malate ⇌ H2O + Fumarate  (cytosol)
   Genes: DBJPFP_08505

4. 2-oxoglutarate:ferredoxin oxidoreductase (decarboxylating), EC 1.2.7.3
   CoA + 2-Oxoglutarate + 2 Oxidizedferredoxin → CO2 + H+ + Succinyl-CoA + 2 Reducedferredoxin  (cytosol)
   Genes: DBJPFP_15965 and (DBJPFP_12225 or DBJPFP_15960) and (DBJPFP_12220 or DBJPFP_15955) and (DBJPFP_12225 or DBJPFP_15950)

5. Succinate:CoA ligase (ADP-forming), EC 6.2.1.5
   ATP + CoA + Succinate → ADP + Phosphate + Succinyl-CoA  (cytosol)

Genes: DBJPFP_14315, DBJPFP_01935, DBJPFP_08525, DBJPFP_09235, DBJPFP_08505, DBJPFP_15965, DBJPFP_12225, DBJPFP_15960, DBJPFP_12220, DBJPFP_15955, DBJPFP_15950

Subsystem: Citrate cycle (TCA cycle)